Pathway: Metabolic pathways - Methyloraptor flagellatus (part 5 of 5)
KEGG pathway mflg01100
Organism: Methyloraptor flagellatus (Prokaryotes > Bacteria > Alphaproteobacteria > Methyloraptor)
Projected from a reference pathway through KEGG orthologs, so not all of it need apply to this organism.
Only part of this genome's gene assignments is listed here.

[Further reactions]
alpha,alpha'-Trehalose 6-phosphate <=> alpha,alpha-Trehalose. alpha,alpha'-Trehalose 6-phosphate + H2O <=> alpha,alpha-Trehalose + Orthophosphate (R02778, EC 3.1.3.12). Catalysed by trehalose 6-phosphate phosphatase: otsB (ABS361_14830).
UDP-glucose <=> Cellulose. UDP-glucose + Cellulose <=> UDP + Cellulose (R02889, EC 2.4.1.12). Catalysed by cellulose synthase (UDP-forming): bcsA (ABS361_15060).
Cellulose <=> Cellodextrin. Cellulose + H2O <=> Cellulose + Cellodextrin (R11307, EC 3.2.1.4). Catalysed by endoglucanase: ABS361_14920.
Cellodextrin <=> Cellobiose (R11308, EC 3.2.1.4). Catalysed by endoglucanase: ABS361_14920.
D-Glucuronolactone <=> D-Glucarate. D-Glucuronolactone + NAD+ + 2 H2O <=> D-Glucarate + NADH + H+ (R02957, EC 1.2.1.3). Catalysed by aldehyde dehydrogenase (NAD+): ABS361_05260, ABS361_22020.
3-Dehydro-L-gulonate <=> 3-Dehydro-L-gulonate 6-phosphate. 3-Dehydro-L-gulonate + ATP <=> 3-Dehydro-L-gulonate 6-phosphate + ADP (R07127, EC 2.7.1.53). Catalysed by L-xylulokinase: ABS361_15895.
L-Xylulose <=> L-Xylulose 5-phosphate. ATP + L-Xylulose <=> ADP + L-Xylulose 5-phosphate (R01901, EC 2.7.1.53). Catalysed by L-xylulokinase: ABS361_15895.
O-Succinyl-L-homoserine <=> L-Homocysteine. O-Succinyl-L-homoserine + Hydrogen sulfide <=> L-Homocysteine + Succinate (R01288, EC 2.5.1.-). Catalysed by O-succinylhomoserine sulfhydrylase: ABS361_14550.
Indole-3-acetaldehyde <=> Indole-3-acetate. Indole-3-acetaldehyde + NAD+ + H2O <=> Indole-3-acetate + NADH + H+ (R02678, EC 1.2.1.3). Catalysed by aldehyde dehydrogenase (NAD+): ABS361_05260, ABS361_22020.
L-Formylkynurenine <=> Formylanthranilate. L-Formylkynurenine + H2O <=> Formylanthranilate + L-Alanine (R03936, EC 3.7.1.3). Catalysed by kynureninase: kynU.
Anthranilate <=> L-Kynurenine. L-Kynurenine + H2O <=> Anthranilate + L-Alanine (R00987, EC 3.7.1.3). Catalysed by kynureninase: kynU.
3-Hydroxyanthranilate <=> Cinnavalininate. 2 3-Hydroxyanthranilate + 4 Oxygen <=> Cinnavalininate + 2 Superoxide + 2 Hydrogen peroxide + 2 H+ (R02670, EC 1.11.1.21). Catalysed by catalase-peroxidase: katG.
Nicotinate D-ribonucleotide <=> Deamino-NAD+. Deamino-NAD+ + H2O <=> AMP + Nicotinate D-ribonucleotide (R03004, EC 3.6.1.22, 3.6.1.9). Catalysed by NAD+ diphosphatase: nudC (ABS361_15780); nucleoside triphosphate diphosphatase: mazG.
Nicotinate D-ribonucleotide <=> Nicotinate D-ribonucleoside. Nicotinate D-ribonucleotide + H2O <=> Nicotinate D-ribonucleoside + Orthophosphate (R03346, EC 3.1.3.5). Catalysed by 5'/3'-nucleotidase: surE.
Nicotinate D-ribonucleoside <=> Nicotinate. Nicotinate D-ribonucleoside + Orthophosphate <=> Nicotinate + alpha-D-Ribose 1-phosphate + H+ (R02295, EC 2.4.2.1). Catalysed by purine-nucleoside phosphorylase: ABS361_15450.
dGDP <=> dGTP. dGTP + Pyruvate <=> dGDP + Phosphoenolpyruvate (R01858, EC 2.7.1.40). Catalysed by pyruvate kinase: pyk.
dGDP <=> dGMP. ATP + dGMP <=> ADP + dGDP (R02090, EC 2.7.4.8). Catalysed by guanylate kinase: gmk.
dCDP <=> dCMP. ATP + dCMP <=> ADP + dCDP (R01665, EC 2.7.4.25). Catalysed by CMP/dCMP kinase: cmk.
L-Alanine <=> D-Alanine (R00401, EC 5.1.1.1). Catalysed by alanine racemase: alr (ABS361_10845), alr (ABS361_21465).
Formate <=> CO2. Formate + NAD+ <=> H+ + CO2 + NADH (R00519, EC 1.17.1.9). Catalysed by formate dehydrogenase major subunit: fdnG (ABS361_09420), fdhF (ABS361_17015).
5,10-Methenyltetrahydromethanopterin <=> 5,10-Methylenetetrahydromethanopterin. 5,10-Methylenetetrahydromethanopterin + NADP+ <=> 5,10-Methenyltetrahydromethanopterin + NADPH (R08059, EC 1.5.1.-). Catalysed by methylene-tetrahydromethanopterin dehydrogenase: ABS361_01805.
L-Arginine <=> Octopine. Octopine + H2O + Acceptor <=> L-Arginine + Pyruvate + Reduced acceptor (R12707). Catalysed by octopine oxidase subunit B: ABS361_09915.
Indole <=> L-Tryptophan. L-Serine + Indole <=> L-Tryptophan + H2O (R00674, EC 4.2.1.20). Catalysed by tryptophan synthase alpha chain: trpA.
Pyridoxal phosphate <=> Pyridoxamine phosphate. Pyridoxamine phosphate + H2O + Oxygen <=> Pyridoxal phosphate + Ammonia + Hydrogen peroxide (R00277, EC 1.4.3.5). Catalysed by pyridoxamine 5'-phosphate oxidase: pdxH.
Pyridoxamine phosphate <=> Pyridoxamine. ATP + Pyridoxamine <=> ADP + Pyridoxamine phosphate (R02493, EC 2.7.1.35). Catalysed by pyridoxine kinase: pdxY.
Tryptamine <=> Indole-3-acetaldehyde. Tryptamine + H2O + Oxygen <=> Indole-3-acetaldehyde + Ammonia + Hydrogen peroxide (R02173, EC 1.4.3.4). Catalysed by monoamine oxidase: ABS361_09235.
Thymine <=> Thymidine. Thymidine + Orthophosphate <=> Thymine + 2-Deoxy-D-ribose 1-phosphate (R01570, EC 2.4.2.4). Catalysed by thymidine phosphorylase: deoA (ABS361_15440).
dTTP <=> dTMP. dTTP + H2O <=> dTMP + Diphosphate (R11323, EC 3.6.1.9). Catalysed by nucleoside triphosphate diphosphatase: mazG.
Thymidine <=> dTMP. dTMP + H2O <=> Thymidine + Orthophosphate (R01569, EC 3.1.3.5). Catalysed by 5'/3'-nucleotidase: surE.
Urea-1-carboxylate <=> CO2. Urea-1-carboxylate + H2O <=> 2 CO2 + 2 Ammonia (R00005, EC 3.5.1.54). Catalysed by allophanate hydrolase: atzF (ABS361_03200).
Urea <=> HCO3-. Urea + 2 H2O <=> HCO3- + 2 Ammonia (R13420, EC 3.5.1.5). Catalysed by urease subunit alpha: ureC (ABS361_20570).
HCO3- <=> CO2. HCO3- + H+ <=> CO2 + H2O (R10092, EC 4.2.1.1). Catalysed by carbonic anhydrase: ABS361_20210.
Tyramine <=> 4-Hydroxyphenylacetaldehyde. Tyramine + H2O + Oxygen <=> 4-Hydroxyphenylacetaldehyde + Ammonia + Hydrogen peroxide (R02382, EC 1.4.3.4). Catalysed by monoamine oxidase: ABS361_09235.
Reduced FMN <=> FMN. Reduced FMN + NADP+ <=> FMN + NADPH + H+ (R05706, EC 1.5.1.38). Catalysed by FMN reductase: msuE.
Reduced FMN <=> Dimethylbenzimidazole. Reduced FMN + Oxygen <=> Dimethylbenzimidazole + D-Erythrose 4-phosphate + H2O (R09083, EC 1.13.11.79). Catalysed by 5,6-dimethylbenzimidazole synthase: bluB (ABS361_08225).
5,6,7,8-Tetrahydromethanopterin + Formaldehyde <=> 5,10-Methylenetetrahydromethanopterin. 5,6,7,8-Tetrahydromethanopterin + Formaldehyde <=> 5,10-Methylenetetrahydromethanopterin + H2O (R08058, EC 4.2.1.147). Catalysed by 5,6,7,8-tetrahydromethanopterin hydro-lyase: fae (ABS361_01835), fae (ABS361_08875).
Molybdoenzyme molybdenum cofactor <=> Guanylyl molybdenum cofactor. Molybdoenzyme molybdenum cofactor + GTP <=> Guanylyl molybdenum cofactor + Diphosphate (R11581, EC 2.7.7.77). Catalysed by molybdenum cofactor guanylyltransferase: mobA (ABS361_11865).
Dopamine <=> 3,4-Dihydroxyphenylacetaldehyde. Dopamine + H2O + Oxygen <=> 3,4-Dihydroxyphenylacetaldehyde + Ammonia + Hydrogen peroxide (R04300, EC 1.4.3.4). Catalysed by monoamine oxidase: ABS361_09235.
3-Methoxytyramine <=> 3-Methoxy-4-hydroxyphenylacetaldehyde. 3-Methoxytyramine + H2O + Oxygen <=> 3-Methoxy-4-hydroxyphenylacetaldehyde + Hydrogen peroxide + Ammonia (R04890, EC 1.4.3.4). Catalysed by monoamine oxidase: ABS361_09235.
myo-Inositol 4-phosphate <=> myo-Inositol. myo-Inositol 4-phosphate + H2O <=> myo-Inositol + Orthophosphate (R01186, EC 3.1.3.25). Catalysed by myo-inositol-1(or 4)-monophosphatase: ABS361_05705.
4-Aminobutyraldehyde <=> 4-Aminobutanoate. 4-Aminobutyraldehyde + NADP+ + H2O <=> 4-Aminobutanoate + NADPH + H+ (R01986, EC 1.2.1.3). Catalysed by aldehyde dehydrogenase (NAD+): ABS361_05260, ABS361_22020.
4-Aminobutyraldehyde <=> 4-Aminobutanoate. 4-Aminobutyraldehyde + NAD+ + H2O <=> 4-Aminobutanoate + NADH + H+ (R02549, EC 1.2.1.3). Catalysed by aldehyde dehydrogenase (NAD+): ABS361_05260, ABS361_22020.
L-Noradrenaline <=> 3,4-Dihydroxymandelaldehyde. L-Noradrenaline + H2O + Oxygen <=> 3,4-Dihydroxymandelaldehyde + Ammonia + Hydrogen peroxide (R02532, EC 1.4.3.4). Catalysed by monoamine oxidase: ABS361_09235.
3,4-Dihydroxymandelaldehyde <=> L-Adrenaline. L-Adrenaline + H2O + Oxygen <=> 3,4-Dihydroxymandelaldehyde + Methylamine + Hydrogen peroxide (R02919, EC 1.4.3.4). Catalysed by monoamine oxidase: ABS361_09235.
L-Metanephrine <=> 3-Methoxy-4-hydroxyphenylglycolaldehyde. L-Metanephrine + H2O + Oxygen <=> 3-Methoxy-4-hydroxyphenylglycolaldehyde + Hydrogen peroxide + Methylamine (R04894, EC 1.4.3.4). Catalysed by monoamine oxidase: ABS361_09235.
3,4-Dihydroxymandelaldehyde <=> 3,4-Dihydroxyphenylethyleneglycol. 3,4-Dihydroxyphenylethyleneglycol + NAD+ <=> 3,4-Dihydroxymandelaldehyde + NADH + H+ (R04880, EC 1.1.1.1). Catalysed by alcohol dehydrogenase, propanol-preferring: adhP.
L-Normetanephrine <=> 3-Methoxy-4-hydroxyphenylglycolaldehyde. L-Normetanephrine + H2O + Oxygen <=> 3-Methoxy-4-hydroxyphenylglycolaldehyde + Ammonia + Hydrogen peroxide (R04893, EC 1.4.3.4). Catalysed by monoamine oxidase: ABS361_09235.
L-Glutamate 5-semialdehyde <=> L-Glutamate. L-Glutamate 5-semialdehyde + NAD+ + H2O <=> L-Glutamate + NADH + H+ (R00245, EC 1.2.1.88). Catalysed by RHH-type transcriptional regulator, proline utilization regulon repressor / proline dehydrogenase / delta 1-pyrroline-5-carboxylate dehydrogenase: putA.
3'-Phosphoadenylyl sulfate <=> Adenylyl sulfate. 3'-Phosphoadenylyl sulfate + H2O <=> Adenylyl sulfate + Orthophosphate (R00508, EC 3.1.3.7). Catalysed by 3'(2'), 5'-bisphosphate nucleotidase: cysQ (ABS361_21070).
Galactitol <=> Galactitol 1-phosphate. Galactitol + Protein N(pi)-phospho-L-histidine <=> Galactitol 1-phosphate + Protein histidine (R05570, EC 2.7.1.200). Catalysed by galactitol PTS system EIIA component: ABS361_10260.
sn-Glycerol 3-phosphate <=> Glycerol. ATP + Glycerol <=> ADP + sn-Glycerol 3-phosphate (R00847, EC 2.7.1.30). Catalysed by glycerol kinase: glpK (ABS361_05410).
sn-Glycerol 3-phosphate <=> 1-Acyl-sn-glycerol 3-phosphate. Acyl phosphate + sn-Glycerol 3-phosphate <=> 1-Acyl-sn-glycerol 3-phosphate + Orthophosphate (R12241, EC 2.3.1.275). Catalysed by acyl phosphate:glycerol-3-phosphate acyltransferase: plsY (ABS361_05125).
N-Acetyl-D-glucosamine 6-phosphate <=> D-Glucosamine 6-phosphate. N-Acetyl-D-glucosamine 6-phosphate + H2O <=> D-Glucosamine 6-phosphate + Acetate (R02059, EC 3.5.1.25). Catalysed by N-acetylglucosamine-6-phosphate deacetylase: nagA (ABS361_16125).
Ethanolamine <=> Acetaldehyde. Ethanolamine <=> Acetaldehyde + Ammonia (R00749, EC 4.3.1.7). Catalysed by ethanolamine ammonia-lyase small subunit: eutC (ABS361_20080).
CDP-diacylglycerol <=> Phosphatidylglycerophosphate. CDP-diacylglycerol + sn-Glycerol 3-phosphate <=> CMP + Phosphatidylglycerophosphate (R01801, EC 2.7.8.5). Catalysed by CDP-diacylglycerol---glycerol-3-phosphate 3-phosphatidyltransferase: pgsA (ABS361_02205).
D-Glucose 6-phosphate <=> D-Glucose. ATP + D-Glucose <=> ADP + D-Glucose 6-phosphate (R00299, EC 2.7.1.2). Catalysed by glucokinase: glk.
D-Glucose 6-phosphate <=> D-Fructose 6-phosphate (R00771, EC 5.3.1.9). Catalysed by glucose-6-phosphate isomerase: pgi.
Glutathione <=> Cys-Gly. Glutathione + H2O <=> Cys-Gly + L-Glutamate (R00494, EC 3.4.19.13). Catalysed by gamma-glutamyltranspeptidase / glutathione hydrolase: ggt (ABS361_18195), ggt (ABS361_19335).
Cys-Gly <=> Glycine + L-Cysteine. Cys-Gly + H2O <=> L-Cysteine + Glycine (R00899, EC 3.4.11.2). Catalysed by aminopeptidase N: pepN (ABS361_12075).
Glutathione <=> (5-L-Glutamyl)-L-amino acid. Glutathione + L-Amino acid <=> Cys-Gly + (5-L-Glutamyl)-L-amino acid (R01262, EC 2.3.2.2). Catalysed by gamma-glutamyltranspeptidase / glutathione hydrolase: ggt.
R-S-Glutathione <=> R-S-Cysteinylglycine. R-S-Glutathione + H2O <=> R-S-Cysteinylglycine + L-Glutamate (R03916, EC 2.3.2.2). Catalysed by gamma-glutamyltranspeptidase / glutathione hydrolase: ggt.
R-S-Cysteinylglycine <=> S-Substituted L-cysteine. R-S-Cysteinylglycine + H2O <=> S-Substituted L-cysteine + Glycine (R04951, EC 3.4.11.2). Catalysed by aminopeptidase N: pepN.
Glutathione disulfide <=> Glutathione. 2 Glutathione + NADP+ <=> Glutathione disulfide + NADPH + H+ (R00115, EC 1.8.1.7). Catalysed by glutathione reductase (NADPH): gor (ABS361_11695).
Peptide <=> L-Proline. Peptide + H2O <=> L-Proline + Peptide (R00135, EC 3.4.11.5). Catalysed by proline iminopeptidase: pip (ABS361_14385).
4-Hydroxy-2-oxoglutarate <=> Glyoxylate. 4-Hydroxy-2-oxoglutarate <=> Pyruvate + Glyoxylate (R00470, EC 4.1.3.42). Catalysed by 2-dehydro-3-deoxyphosphogluconate aldolase / (4S)-4-hydroxy-2-oxoglutarate aldolase: eda.
ITP <=> IMP. ITP + H2O <=> IMP + Diphosphate (R00720, EC 3.6.1.66). Catalysed by XTP/dITP diphosphohydrolase: rdgB; nucleoside triphosphate diphosphatase: mazG.
ITP <=> IDP. ATP + IDP <=> ADP + ITP (R00722, EC 2.7.4.6). Catalysed by nucleoside-diphosphate kinase: ndk.
Ethanol <=> Acetaldehyde. Ethanol + NAD+ <=> Acetaldehyde + NADH + H+ (R00754, EC 1.1.1.1). Catalysed by alcohol dehydrogenase, propanol-preferring: adhP.
D-Ribose <=> D-Ribose 5-phosphate. ATP + D-Ribose <=> ADP + D-Ribose 5-phosphate (R01051, EC 2.7.1.15). Catalysed by ribokinase: ABS361_10665, ABS361_15415.
Acyl-[acyl-carrier protein] <=> trans-2,3-Dehydroacyl-[acyl-carrier protein]. Acyl-[acyl-carrier protein] + NADP+ <=> trans-2,3-Dehydroacyl-[acyl-carrier protein] + NADPH + H+ (R01404, EC 1.3.1.10). Catalysed by enoyl-[acyl-carrier protein] reductase I: fabI.
D-Xylose <=> D-Xylulose (R01432, EC 5.3.1.5). Catalysed by xylose isomerase: xylA.
Cob(I)alamin <=> Cobamide coenzyme. ATP + Cob(I)alamin <=> Triphosphate + Cobamide coenzyme (R01492, EC 2.5.1.17). Catalysed by cob(I)alamin adenosyltransferase: cobO.
Deoxycytidine <=> dCMP. dCMP + H2O <=> Deoxycytidine + Orthophosphate (R01664, EC 3.1.3.5). Catalysed by 5'/3'-nucleotidase: surE.
Pyridoxal <=> Pyridoxamine. Pyridoxamine + H2O + Oxygen <=> Pyridoxal + Ammonia + Hydrogen peroxide (R01710, EC 1.4.3.5). Catalysed by pyridoxamine 5'-phosphate oxidase: pdxH.
Pyridoxal <=> Pyridoxine. Pyridoxine + Oxygen <=> Pyridoxal + Hydrogen peroxide (R01711, EC 1.4.3.5). Catalysed by pyridoxamine 5'-phosphate oxidase: pdxH.
2-Keto-D-gluconic acid <=> D-Gluconic acid. D-Gluconic acid + FAD <=> 2-Keto-D-gluconic acid + FADH2 (R01741, EC 1.1.99.3). Catalysed by gluconate 2-dehydrogenase alpha chain: ABS361_07405; gluconate 2-dehydrogenase gamma chain: ABS361_07410.
Imidazole-4-acetaldehyde <=> Imidazole-4-acetate. Imidazole-4-acetaldehyde + NAD+ + H2O <=> Imidazole-4-acetate + NADH + H+ (R04065, EC 1.2.1.3). Catalysed by aldehyde dehydrogenase (NAD+): ABS361_05260, ABS361_22020.
N-Methylhistamine <=> Methylimidazole acetaldehyde. N-Methylhistamine + H2O + Oxygen <=> Methylimidazole acetaldehyde + Ammonia + Hydrogen peroxide (R04674, EC 1.4.3.4). Catalysed by monoamine oxidase: ABS361_09235.
Nicotinamide-beta-riboside <=> Nicotinamide. Nicotinamide-beta-riboside + Orthophosphate <=> Nicotinamide + alpha-D-Ribose 1-phosphate (R02294, EC 2.4.2.1). Catalysed by purine-nucleoside phosphorylase: ABS361_15450.
Nicotinamide-beta-riboside <=> Nicotinamide D-ribonucleotide. Nicotinamide D-ribonucleotide + H2O <=> Nicotinamide-beta-riboside + Orthophosphate (R02323, EC 3.1.3.5). Catalysed by 5'/3'-nucleotidase: surE.
Nicotinamide D-ribonucleotide <=> NAD+. NAD+ + H2O <=> AMP + Nicotinamide D-ribonucleotide (R00103, EC 3.6.1.22, 3.6.1.9). Catalysed by NAD+ diphosphatase: nudC; nucleoside triphosphate diphosphatase: mazG.
L-Rhamnonate <=> 2-Dehydro-3-deoxy-L-rhamnonate. L-Rhamnonate <=> 2-Dehydro-3-deoxy-L-rhamnonate + H2O (R03774, EC 4.2.1.90). Catalysed by L-rhamnonate dehydratase: rhmD (ABS361_06405).
2-Dehydro-3-deoxy-L-rhamnonate <=> 2,4-Diketo-3-deoxy-L-fuconate. 2-Dehydro-3-deoxy-L-rhamnonate + NAD+ <=> 2,4-Diketo-3-deoxy-L-fuconate + NADH + H+ (R11339, EC 1.1.1.401). Catalysed by 2-dehydro-3-deoxy-L-rhamnonate dehydrogenase (NAD+): ABS361_06395.
Deoxyuridine <=> dUMP. dUMP + H2O <=> Deoxyuridine + Orthophosphate (R02102, EC 3.1.3.5). Catalysed by 5'/3'-nucleotidase: surE.
Deoxyuridine <=> Uracil. Deoxyuridine + Orthophosphate <=> Uracil + 2-Deoxy-D-ribose 1-phosphate (R02484, EC 2.4.2.4, 2.4.2.1). Catalysed by thymidine phosphorylase: deoA; purine-nucleoside phosphorylase: ABS361_15450.
(R)-S-Lactoylglutathione <=> Methylglyoxal. (R)-S-Lactoylglutathione <=> Glutathione + Methylglyoxal (R02530, EC 4.4.1.5). Catalysed by lactoylglutathione lyase: ABS361_10165.
beta-D-Fructose 6-phosphate <=> alpha-D-Glucose 6-phosphate. alpha-D-Glucose 6-phosphate <=> beta-D-Fructose 6-phosphate (R02740, EC 5.3.1.9). Catalysed by glucose-6-phosphate isomerase: pgi.
2-Deoxy-D-ribose 5-phosphate <=> D-Glyceraldehyde 3-phosphate. 2-Deoxy-D-ribose 5-phosphate <=> D-Glyceraldehyde 3-phosphate + Acetaldehyde (R01066, EC 4.1.2.4). Catalysed by deoxyribose-phosphate aldolase: deoC (ABS361_15445).
2-Deoxy-D-ribose 5-phosphate <=> Deoxyribose. 2-Deoxy-D-ribose 5-phosphate + ADP <=> Deoxyribose + ATP (R02750, EC 2.7.1.15). Catalysed by ribokinase: ABS361_10665, ABS361_15415.
3-Oxoacyl-[acyl-carrier protein] <=> (3R)-3-Hydroxyacyl-[acyl-carrier protein]. (3R)-3-Hydroxyacyl-[acyl-carrier protein] + NADP+ <=> 3-Oxoacyl-[acyl-carrier protein] + NADPH + H+ (R02767, EC 1.1.1.100). Catalysed by 3-oxoacyl-[acyl-carrier protein] reductase: ABS361_06325.
(3R)-3-Hydroxyacyl-[acyl-carrier protein] <=> trans-2,3-Dehydroacyl-[acyl-carrier protein]. (3R)-3-Hydroxyacyl-[acyl-carrier protein] <=> trans-2,3-Dehydroacyl-[acyl-carrier protein] + H2O (R10208, EC 4.2.1.59). Catalysed by 3-hydroxyacyl-[acyl-carrier protein] dehydratase / trans-2-decenoyl-[acyl-carrier protein] isomerase: fabA; 3-hydroxyacyl-[acyl-carrier-protein] dehydratase: fabZ.
UDP-N-acetylmuramoyl-L-alanine <=> UDP-N-acetylmuramoyl-L-alanyl-D-glutamate. ATP + UDP-N-acetylmuramoyl-L-alanine + D-Glutamate <=> ADP + Orthophosphate + UDP-N-acetylmuramoyl-L-alanyl-D-glutamate (R02783, EC 6.3.2.9). Catalysed by UDP-N-acetylmuramoylalanine--D-glutamate ligase: murD (ABS361_02785).
UDPMurNAc(oyl-L-Ala-D-gamma-Glu-L-Lys-D-Ala-D-Ala) <=> MurAc(oyl-L-Ala-D-gamma-Glu-L-Lys-D-Ala-D-Ala)-diphospho-undecaprenol. UDPMurNAc(oyl-L-Ala-D-gamma-Glu-L-Lys-D-Ala-D-Ala) + di-trans,poly-cis-Undecaprenyl phosphate <=> UMP + MurAc(oyl-L-Ala-D-gamma-Glu-L-Lys-D-Ala-D-Ala)-diphospho-undecaprenol (R05629, EC 2.7.8.13). Catalysed by phospho-N-acetylmuramoyl-pentapeptide-transferase: mraY.
XTP <=> Xanthosine 5'-phosphate. XTP + H2O <=> Xanthosine 5'-phosphate + Diphosphate (R02720, EC 3.6.1.66). Catalysed by XTP/dITP diphosphohydrolase: rdgB.
5-Hydroxyindoleacetaldehyde <=> Serotonin. Serotonin + H2O + Oxygen <=> 5-Hydroxyindoleacetaldehyde + Ammonia + Hydrogen peroxide (R02908, EC 1.4.3.4). Catalysed by monoamine oxidase: ABS361_09235.
Pantetheine <=> Pantetheine 4'-phosphate. ATP + Pantetheine <=> ADP + Pantetheine 4'-phosphate (R02971, EC 2.7.1.33). Catalysed by type I pantothenate kinase: coaA.
4-Trimethylammoniobutanal <=> 4-Trimethylammoniobutanoate. 4-Trimethylammoniobutanal + NAD+ + H2O <=> 4-Trimethylammoniobutanoate + NADH + H+ (R03283, EC 1.2.1.3). Catalysed by aldehyde dehydrogenase (NAD+): ABS361_05260, ABS361_22020.
3-Carboxy-cis,cis-muconate <=> 3,4-Dihydroxybenzoate. 3,4-Dihydroxybenzoate + Oxygen <=> 3-Carboxy-cis,cis-muconate (R01631, EC 1.13.11.3). Catalysed by protocatechuate 3,4-dioxygenase, alpha subunit: pcaG (ABS361_14865); protocatechuate 3,4-dioxygenase, beta subunit: pcaH (ABS361_14870).
2-Carboxy-2,5-dihydro-5-oxofuran-2-acetate <=> 2-Oxo-2,3-dihydrofuran-5-acetate. 2-Carboxy-2,5-dihydro-5-oxofuran-2-acetate <=> 2-Oxo-2,3-dihydrofuran-5-acetate + CO2 (R03470, EC 4.1.1.44). Catalysed by 4-carboxymuconolactone decarboxylase: ABS361_18635.
2',3'-Cyclic AMP <=> 3'-AMP. 2',3'-Cyclic AMP + H2O <=> 3'-AMP (R03537, EC 3.1.4.16). Catalysed by 2',3'-cyclic-nucleotide 2'-phosphodiesterase / 3'-nucleotidase: ABS361_08270.
3'-AMP <=> Adenosine. 3'-AMP + H2O <=> Adenosine + Orthophosphate (R01562, EC 3.1.3.6). Catalysed by 2',3'-cyclic-nucleotide 2'-phosphodiesterase / 3'-nucleotidase: ABS361_08270; 5'/3'-nucleotidase: surE.
2',3'-Cyclic UMP <=> 3'-UMP. 2',3'-Cyclic UMP + H2O <=> 3'-UMP (R03538, EC 3.1.4.16). Catalysed by 2',3'-cyclic-nucleotide 2'-phosphodiesterase / 3'-nucleotidase: ABS361_08270.
3'-UMP <=> Uridine. 3'-UMP + H2O <=> Uridine + Orthophosphate (R01877, EC 3.1.3.6). Catalysed by 2',3'-cyclic-nucleotide 2'-phosphodiesterase / 3'-nucleotidase: ABS361_08270; 5'/3'-nucleotidase: surE.
Carbamate <=> Carbamoyl phosphate. ATP + Carbamate <=> ADP + Carbamoyl phosphate (R01395, EC 6.3.5.5). Catalysed by carbamoyl-phosphate synthase large subunit: carB; carbamoyl-phosphate synthase small subunit: carA.
Hydrogen selenide <=> Selenophosphoric acid. ATP + Hydrogen selenide + H2O <=> AMP + Selenophosphoric acid + Orthophosphate (R03595, EC 2.7.9.3). Catalysed by selenide, water dikinase: selD (ABS361_09415).
Selenophosphoric acid <=> L-Selenocysteinyl-tRNA(Sec). L-Seryl-tRNA(Sec) + Selenophosphoric acid <=> L-Selenocysteinyl-tRNA(Sec) + Orthophosphate (R08219, EC 2.9.1.1). Catalysed by L-seryl-tRNA(Ser) seleniumtransferase: selA (ABS361_09440).
Aminoacetone <=> Methylglyoxal. Aminoacetone + H2O + Oxygen <=> Methylglyoxal + Ammonia + Hydrogen peroxide (R02529, EC 1.4.3.4). Catalysed by monoamine oxidase: ABS361_09235.
Phylloquinone <=> Phylloquinol. Phylloquinone + NADH + H+ <=> Phylloquinol + NAD+ (R03816, EC 1.6.5.2). Catalysed by NAD(P)H dehydrogenase (quinone): wrbA.
Glutaminyl-tRNA <=> L-Glutamyl-tRNA(Gln). Glutaminyl-tRNA + L-Glutamate + Orthophosphate + ADP <=> L-Glutamyl-tRNA(Gln) + L-Glutamine + ATP + H2O (R03905, EC 6.3.5.7). Catalysed by aspartyl-tRNA(Asn)/glutamyl-tRNA(Gln) amidotransferase subunit B: gatB (ABS361_05200); aspartyl-tRNA(Asn)/glutamyl-tRNA(Gln) amidotransferase subunit C: gatC (ABS361_05150).
2',3'-Cyclic CMP <=> 3'-CMP. 2',3'-Cyclic CMP + H2O <=> 3'-CMP (R03929, EC 3.1.4.16). Catalysed by 2',3'-cyclic-nucleotide 2'-phosphodiesterase / 3'-nucleotidase: ABS361_08270.
3'-CMP <=> Cytidine. 3'-CMP + H2O <=> Cytidine + Orthophosphate (R02370, EC 3.1.3.6). Catalysed by 2',3'-cyclic-nucleotide 2'-phosphodiesterase / 3'-nucleotidase: ABS361_08270; 5'/3'-nucleotidase: surE.
5-Hydroxyindoleacetaldehyde <=> 5-Hydroxyindoleacetate. 5-Hydroxyindoleacetaldehyde + NAD+ + H2O <=> 5-Hydroxyindoleacetate + H+ + NADH (R04903, EC 1.2.1.3). Catalysed by aldehyde dehydrogenase (NAD+): ABS361_05260, ABS361_22020.
5-Hydroxykynurenamine <=> 4,6-Dihydroxyquinoline. 5-Hydroxykynurenamine + H2O + Oxygen <=> 4,6-Dihydroxyquinoline + Ammonia + Hydrogen peroxide + H2O (R04908, EC 1.4.3.4). Catalysed by monoamine oxidase: ABS361_09235.
L-Selenocystathionine <=> Selenohomocysteine. L-Selenocystathionine + H2O <=> Selenohomocysteine + Ammonia + Pyruvate (R04941, EC 4.4.1.13). Catalysed by cysteine-S-conjugate beta-lyase: metC.
L-Selenomethionine <=> Selenomethionyl-tRNA(Met). ATP + L-Selenomethionine + tRNA(Met) <=> AMP + Diphosphate + Selenomethionyl-tRNA(Met) (R04773, EC 6.1.1.10). Catalysed by methionyl-tRNA synthetase: metG (ABS361_07630).
2',3'-Cyclic GMP <=> Guanosine 3'-phosphate. 2',3'-Cyclic GMP + H2O <=> Guanosine 3'-phosphate (R05135, EC 3.1.4.16). Catalysed by 2',3'-cyclic-nucleotide 2'-phosphodiesterase / 3'-nucleotidase: ABS361_08270.
Guanosine 3'-phosphate <=> Guanosine. Guanosine 3'-phosphate + H2O <=> Guanosine + Orthophosphate (R02148, EC 3.1.3.6). Catalysed by 2',3'-cyclic-nucleotide 2'-phosphodiesterase / 3'-nucleotidase: ABS361_08270; 5'/3'-nucleotidase: surE.
trans-3-Chloroacrylic acid <=> trans-3-Chloroallyl aldehyde. trans-3-Chloroallyl aldehyde + H2O <=> trans-3-Chloroacrylic acid + 2 H+ (R05237, EC 1.2.1.3). Catalysed by aldehyde dehydrogenase (NAD+): ABS361_05260, ABS361_22020.
trans-3-Chloroallyl aldehyde <=> trans-3-Chloro-2-propene-1-ol. trans-3-Chloro-2-propene-1-ol + NAD+ <=> trans-3-Chloroallyl aldehyde + NADH + H+ (R05233, EC 1.1.1.1). Catalysed by alcohol dehydrogenase, propanol-preferring: adhP.
cis-3-Chloroacrylic acid <=> cis-3-Chloroallyl aldehyde. cis-3-Chloroallyl aldehyde + H2O <=> cis-3-Chloroacrylic acid + 2 H+ (R05238, EC 1.2.1.3). Catalysed by aldehyde dehydrogenase (NAD+): ABS361_05260, ABS361_22020.
cis-3-Chloroallyl aldehyde <=> cis-3-Chloro-2-propene-1-ol. cis-3-Chloro-2-propene-1-ol + NAD+ <=> cis-3-Chloroallyl aldehyde + NADH + H+ (R05234, EC 1.1.1.1). Catalysed by alcohol dehydrogenase, propanol-preferring: adhP.
Chloroacetic acid <=> Chloroacetaldehyde. Chloroacetaldehyde + NAD+ + H2O <=> Chloroacetic acid + NADH + H+ (R05286, EC 1.2.1.3). Catalysed by aldehyde dehydrogenase (NAD+): ABS361_05260, ABS361_22020.
Chloroacetaldehyde <=> 2-Chloroethanol. 2-Chloroethanol + 2 Ferricytochrome cL <=> Chloroacetaldehyde + 2 Ferrocytochrome cL + 2 H+ (R09128, EC 1.1.2.7). Catalysed by methanol dehydrogenase (cytochrome c) subunit 2: ABS361_14985.
Chloroacetic acid <=> Glycolate. Chloroacetic acid + H2O <=> Glycolate + Hydrochloric acid (R05287, EC 3.8.1.2). Catalysed by 2-haloacid dehalogenase: ABS361_12880.
Cobalt-precorrin 3 <=> Cobalt-precorrin 4. Cobalt-precorrin 3 + S-Adenosyl-L-methionine <=> Cobalt-precorrin 4 + S-Adenosyl-L-homocysteine (R05809, EC 2.1.1.131). Catalysed by precorrin-3B C17-methyltransferase / cobalt-factor III methyltransferase: cobJ.
D-Sorbitol <=> Sorbitol 6-phosphate. Protein N(pi)-phospho-L-histidine + D-Sorbitol <=> Protein histidine + Sorbitol 6-phosphate (R05820, EC 2.7.1.198). Catalysed by glucitol/sorbitol PTS system EIIB component: ABS361_16340.
Ethanol <=> Acetaldehyde. Ethanol + 2 Ferricytochrome cL <=> Acetaldehyde + 2 Ferrocytochrome cL + 2 H+ (R09127, EC 1.1.2.7). Catalysed by methanol dehydrogenase (cytochrome c) subunit 2: ABS361_14985.
1D-chiro-Inositol <=> 1-Keto-D-chiro-inositol. 1D-chiro-Inositol + NAD+ <=> 1-Keto-D-chiro-inositol + NADH + H+ (R09951, EC 1.1.1.369). Catalysed by myo-inositol 2-dehydrogenase / D-chiro-inositol 1-dehydrogenase: iolG.
(S)-2-Aminobutanoate <=> 2-Oxobutanoate. (S)-2-Aminobutanoate + 2-Oxoglutarate <=> 2-Oxobutanoate + L-Glutamate (R10991, EC 2.6.1.42). Catalysed by branched-chain amino acid aminotransferase: ABS361_02185.
Acyl-[acyl-carrier protein] <=> Acyl phosphate. Acyl-[acyl-carrier protein] + Orthophosphate <=> Acyl phosphate + Acyl-carrier protein (R12240, EC 2.3.1.274). Catalysed by phosphate acyltransferase: plsX (ABS361_10365).
Acyl-[acyl-carrier protein] + Malonyl-[acyl-carrier protein] <=> 3-Oxoacyl-[acyl-carrier protein] + CO2 + Acyl-carrier protein (R02768, EC 2.3.1.179, 2.3.1.41). Catalysed by 3-oxoacyl-[acyl-carrier-protein] synthase I: fabB; 3-oxoacyl-[acyl-carrier-protein] synthase II: fabF.

[Other genes on the map]
ccoN (ABS361_14325): cytochrome c oxidase cbb3-type subunit I [K00404; EC 7.1.1.9]
ccoO (ABS361_14320): cytochrome c oxidase cbb3-type subunit II [K00405]
ccoP (ABS361_14310): cytochrome c oxidase cbb3-type subunit III [K00406]
petA (ABS361_01945): ubiquinol-cytochrome c reductase iron-sulfur subunit [K00411; EC 7.1.1.8]
ABS361_13500: ATP F0F1 synthase subunit B [K02109]
atpA (ABS361_20295): F-type H+/Na+-transporting ATPase subunit alpha [K02111; EC 7.1.2.2, 7.2.2.1]
atpD (ABS361_20305): F-type H+/Na+-transporting ATPase subunit beta [K02112; EC 7.1.2.2, 7.2.2.1]
ABS361_20310: F0F1 ATP synthase subunit epsilon [K02114]
ctaD (ABS361_13690): cytochrome c oxidase subunit I [K02274; EC 7.1.1.9]
coxB (ABS361_13695): cytochrome c oxidase subunit II [K02275; EC 7.1.1.9]
mtgA (ABS361_19350): peptidoglycan glycosyltransferase [K03814; EC 2.4.99.28]
pbpC (ABS361_03315): penicillin-binding protein 1C [K05367; EC 2.4.99.28]
ABS361_14020: cytochrome c family protein [K08738]
ABS361_15000: hypothetical protein [K16256]
ABS361_15015: vWA domain-containing protein [K16259]

[Modules complete in this genome]
Valine/isoleucine biosynthesis, pyruvate => valine / 2-oxobutanoate => isoleucine (M00019)
Cysteine biosynthesis, serine => cysteine (M00021)
Shikimate pathway, phosphoenolpyruvate + erythrose-4P => chorismate (M00022)
Tryptophan biosynthesis, chorismate => tryptophan (M00023)
Histidine biosynthesis, PRPP => histidine (M00026)
Ornithine biosynthesis, glutamate => ornithine (M00028)
Methionine degradation (M00035)
Pyrimidine degradation, uracil => beta-alanine, thymine => 3-aminoisobutanoate (M00046)
De novo purine biosynthesis, PRPP + glutamine => IMP (M00048)
Adenine ribonucleotide biosynthesis, IMP => ADP,ATP (M00049)
Guanine ribonucleotide biosynthesis, IMP => GDP,GTP (M00050)
Pyrimidine ribonucleotide biosynthesis, UMP => UDP/UTP,CDP/CTP (M00052)
Cytochrome c oxidase, cbb3-type (M00156)
Polyamine biosynthesis, arginine => ornithine => putrescine (M00134)
beta-Oxidation, acyl-CoA synthesis (M00086)
C1-unit interconversion, prokaryotes (M00140)
Histidine degradation, histidine => N-formiminoglutamate => glutamate (M00045)
Succinate dehydrogenase, prokaryotes (M00149)
Citrate cycle, first carbon oxidation, oxaloacetate => 2-oxoglutarate (M00010)
Citrate cycle, second carbon oxidation, 2-oxoglutarate => oxaloacetate (M00011)
Pentose phosphate pathway, non-oxidative phase, fructose-6P => ribose-5P (M00007)
Proline biosynthesis, glutamate => proline (M00015)
Lysine biosynthesis, succinyl-DAP pathway, aspartate => lysine (M00016)
Assimilatory sulfate reduction, sulfate => H2S (M00176)
Cytochrome bc1 complex respiratory unit (M00151)
Cytochrome c oxidase, prokaryotes (M00155)
UDP-Glc biosynthesis, Glc => UDP-Glc (M00549)
Betaine biosynthesis, choline => betaine (M00555)
Sulfur oxidation, SOX system, thiosulfate => sulfate (M00595)
Isoleucine biosynthesis, threonine => 2-oxobutanoate => isoleucine (M00570)
F-type ATPase, prokaryotes and chloroplasts (M00157)
Leucine biosynthesis, 2-oxoisovalerate => 2-oxoisocaproate (M00432)
Fatty acid biosynthesis, elongation (M00083)
Phosphatidylcholine (PC) biosynthesis, PE => PC (M00091)
CAM (Crassulacean acid metabolism), light (M00169)
Glycogen biosynthesis, glucose-1P => glycogen/starch (M00854)
Lipoic acid biosynthesis, plants and bacteria, octanoyl-ACP => dihydrolipoyl-E2/H (M00881)
Betaine degradation, bacteria, betaine => pyruvate (M00975)
Proline degradation, proline => glutamate (M00970)
Thiamine salvage pathway, HMP/HET => TMP (M00899)
GDP-Man biosynthesis, Fru-6P => GDP-Man (M01000)
